Path2Models BMID000000140607: Tyrosine metabolism
Organism: Methanococcus vannielii (strain SB / ATCC 35089 / DSM 1224)
5 reactions and 5 genes.
The model assigns no subsystems; reactions are grouped by the KEGG pathway of their KEGG reaction, so a group may be only a fragment of its pathway. Arrows are two-way because the pipeline did not curate directions.

reaction | equation | compartment | EC | gene rule | PMID
MNXR159_i: 3,4-Dihydroxy-L-phenylalanine carboxy-lyase | H(+) + L-dopa zwitterion ⇌ CO(2) + dopamine | intracellular | 4.1.1.25, 4.1.1.28 | mfnA | -
MNXR5171_i: L-tyrosine carboxy-lyase (tyramine-forming) | H(+) + L-tyrosine zwitterion ⇌ CO(2) + tyramine | intracellular | 4.1.1.25, 4.1.1.28 | mfnA or MetaCyc_GI04_1171_MONOMER | -
MNXR32524_i: L-tyrosine:2-oxoglutarate aminotransferase | 2-oxoglutarate + L-tyrosine zwitterion ⇌ 3-(4-hydroxyphenyl)pyruvate + L-glutamate | intracellular | 2.6.1.1, 2.6.1.5, 2.6.1.57, 2.6.1.9 | MEVAN_RS02030 or hisC or MetaCyc_GI04_1135_MONOMER | -
MNXR14134_i: L-Tyrosine:oxygen oxidoreductase (deaminating) | H(+) + H2O + dioxygen + L-tyrosine zwitterion ⇌ H(+) + NH4(+) + 3-(4-hydroxyphenyl)pyruvate + hydrogen peroxide | intracellular | 1.4.3.2 | MEVAN_RS02030 or hisC | -
MNXR18726_i: L-tyrosine:pyruvate aminotransferase | pyruvate + L-tyrosine zwitterion ⇌ 3-(4-hydroxyphenyl)pyruvate + L-alanine zwitterion | intracellular | 2.6.1.58 | MEVAN_RS02030 or hisC | -